One subsystem of TBhypo3463Balanced (celawson87/reverseEcology), a genome-scale metabolic model of an organism or community that the file does not name: 3 reactions and 1 gene.

1. Geranylgeranyl-diphosphate:geranylgeranyl-diphosphate, EC 2.5.1.32
   2 Geranylgeranyl diphosphate -> PPi + Prephytoene diphosphate  (cytoplasm)
   Genes: kb|g.234903.CDS.473

2. prephytoene diphosphate:geranylgeranyl-diphosphate, EC 2.5.1.32
   Prephytoene diphosphate -> PPi + Phytoene  (cytoplasm)
   Genes: kb|g.234903.CDS.473

3. prephytoene diphosphate:geranylgeranyl-diphosphate, EC 2.5.1.32
   Prephytoene diphosphate -> PPi + 15-cis-Phytoene  (cytoplasm)
   Genes: kb|g.234903.CDS.473

Subsystem: Proteorhodopsin|Carotenoids